# Biosynthesis of cofactors - Sinorhizobium meliloti 2011 (part 1 of 2)
KEGG pathway smel01240
Organism: Sinorhizobium meliloti 2011 (Prokaryotes > Bacteria > Alphaproteobacteria > Sinorhizobium)
Genes are placed on KEGG's reference pathway by orthology. The organism may not use every step.
Class: Pathway map

## Cobalamin biosynthesis, aerobic, uroporphyrinogen III => precorrin 2 => cobyrinate a,c-diamide (module M00925, complete in this genome)
1) Uroporphyrinogen III => Precorrin 2. 2 S-Adenosyl-L-methionine + Uroporphyrinogen III <=> 2 S-Adenosyl-L-homocysteine + Precorrin 2 (R03194, EC 2.1.1.107). Catalysed by uroporphyrin-III C-methyltransferase / precorrin-2 dehydrogenase / sirohydrochlorin ferrochelatase: SM2011_b20987, cysG (SM2011_c01053); uroporphyrin-III C-methyltransferase: cobA (SM2011_c04284).
2) Precorrin 2 => Precorrin 3A. S-Adenosyl-L-methionine + Precorrin 2 <=> S-Adenosyl-L-homocysteine + Precorrin 3A + H+ (R03948, EC 2.1.1.130). Catalysed by precorrin-2/cobalt-factor-2 C20-methyltransferase: cobI (SM2011_c03191).
3) Precorrin 3A => Precorrin 3B. Precorrin 3A + Oxygen + NADH + H+ <=> Precorrin 3B + NAD+ + H2O (R05217, EC 1.14.13.83). Catalysed by precorrin-3B synthase: cobG (SM2011_c03193).
4) Precorrin 3B => Precorrin 4. S-Adenosyl-L-methionine + Precorrin 3B <=> S-Adenosyl-L-homocysteine + Precorrin 4 (R05180, EC 2.1.1.131). Catalysed by precorrin-3B C17-methyltransferase / cobalt-factor III methyltransferase: cobJ (SM2011_c03190).
5) Precorrin 4 => Precorrin 5. S-Adenosyl-L-methionine + Precorrin 4 <=> S-Adenosyl-L-homocysteine + Precorrin 5 (R05181, EC 2.1.1.133). Catalysed by precorrin-4/cobalt-precorrin-4 C11-methyltransferase: cobM (SM2011_c03187).
6) Precorrin 5 => Precorrin 6X. Precorrin 6X + Acetate + S-Adenosyl-L-homocysteine <=> Precorrin 5 + S-Adenosyl-L-methionine + H2O (R05219, EC 2.1.1.152). Catalysed by precorrin-6A synthase: cobF (SM2011_c03194).
7) Precorrin 6X => Precorrin 6Y. Precorrin 6Y + NADP+ <=> Precorrin 6X + NADPH + H+ (R05150, EC 1.3.1.54). Catalysed by precorrin-6A/cobalt-precorrin-6A reductase: cobK (SM2011_c03189).
8) Precorrin 6Y => Precorrin 8X. 2 S-Adenosyl-L-methionine + Precorrin 6Y <=> 2 S-Adenosyl-L-homocysteine + Precorrin 8X + CO2 (R05149, EC 2.1.1.132). Catalysed by precorrin-6B C5,15-methyltransferase / cobalt-precorrin-6B C5,C15-methyltransferase: cobL (SM2011_c03188).
9) Precorrin 8X <=> Hydrogenobyrinate (R05177, EC 5.4.99.61). Catalysed by precorrin-8X/cobalt-precorrin-8 methylmutase: cobH (SM2011_c03192).
10) Hydrogenobyrinate => Hydrogenobyrinate a,c diamide. Hydrogenobyrinate + 2 L-Glutamine + 2 ATP + 2 H2O <=> Hydrogenobyrinate a,c diamide + 2 Orthophosphate + 2 L-Glutamate + 2 ADP (R05224, EC 6.3.5.9). Catalysed by cobyrinic acid a,c-diamide synthase: cobB (SM2011_c04282).
11) Hydrogenobyrinate a,c diamide => Cob(II)yrinate a,c diamide. Hydrogenobyrinate a,c diamide + Cobalt ion + ATP + H2O <=> Cob(II)yrinate a,c diamide + Orthophosphate + ADP + H+ (R05227, EC 6.6.1.2). Catalysed by cobaltochelatase CobN: cobN (SM2011_c04303); cobaltochelatase CobS: SM2011_c00700; cobaltochelatase CobT: cobT (SM2011_c00701).

## Tetrahydrofolate biosynthesis, GTP => THF (module M00126, complete in this genome)
1) GTP => Formamidopyrimidine nucleoside triphosphate. GTP + H2O <=> Formamidopyrimidine nucleoside triphosphate (R00428, EC 3.5.4.16). Catalysed by GTP cyclohydrolase IA: folE (SM2011_c01005).
2) Formamidopyrimidine nucleoside triphosphate => 2,5-Diaminopyrimidine nucleoside triphosphate. Formamidopyrimidine nucleoside triphosphate + H2O <=> 2,5-Diaminopyrimidine nucleoside triphosphate + Formate (R05046, EC 3.5.4.16). Catalysed by GTP cyclohydrolase IA: folE.
3) 2,5-Diaminopyrimidine nucleoside triphosphate <=> 2,5-Diamino-6-(5'-triphosphoryl-3',4'-trihydroxy-2'-oxopentyl)-amino-4-oxopyrimidine (R05048, EC 3.5.4.16). Catalysed by GTP cyclohydrolase IA: folE.
4) 2,5-Diamino-6-(5'-triphosphoryl-3',4'-trihydroxy-2'-oxopentyl)-amino-4-oxopyrimidine => 7,8-Dihydroneopterin 3'-triphosphate. 7,8-Dihydroneopterin 3'-triphosphate + H2O <=> 2,5-Diamino-6-(5'-triphosphoryl-3',4'-trihydroxy-2'-oxopentyl)-amino-4-oxopyrimidine (R04639, EC 3.5.4.16). Catalysed by GTP cyclohydrolase IA: folE.
5) 7,8-Dihydroneopterin 3'-triphosphate => Dihydroneopterin phosphate. Reaction R04638. No gene is listed for this step.
6) Dihydroneopterin phosphate => 7,8-Dihydroneopterin. Reaction R04621. No gene is listed for this step.
  Alternative to steps 5-6: 7,8-Dihydroneopterin 3'-triphosphate => 7,8-Dihydroneopterin. 7,8-Dihydroneopterin 3'-triphosphate + 3 H2O <=> 7,8-Dihydroneopterin + 3 Orthophosphate (R04620, EC 3.1.3.1). Catalysed by alkaline phosphatase D: SM2011_c03243.
7) 7,8-Dihydroneopterin => 6-(Hydroxymethyl)-7,8-dihydropterin. 7,8-Dihydroneopterin <=> Glycolaldehyde + 6-(Hydroxymethyl)-7,8-dihydropterin (R03504, EC 4.1.2.25). Catalysed by 7,8-dihydroneopterin aldolase/epimerase/oxygenase: folB (SM2011_c00463).
8) 6-(Hydroxymethyl)-7,8-dihydropterin => 6-Hydroxymethyl-7,8-dihydropterin diphosphate. ATP + 6-(Hydroxymethyl)-7,8-dihydropterin <=> AMP + 6-Hydroxymethyl-7,8-dihydropterin diphosphate (R03503, EC 2.7.6.3). Catalysed by 2-amino-4-hydroxy-6-hydroxymethyldihydropteridine diphosphokinase: folK (SM2011_c00465).
9) From the product of step 7: 6-(Hydroxymethyl)-7,8-dihydropterin => Dihydropteroate. 6-(Hydroxymethyl)-7,8-dihydropterin + 4-Aminobenzoate <=> Dihydropteroate + H2O (R03066, EC 2.5.1.15). Catalysed by dihydropteroate synthase: folP (SM2011_c00462).
10) From the product of step 8: 6-Hydroxymethyl-7,8-dihydropterin diphosphate => Dihydropteroate. 6-Hydroxymethyl-7,8-dihydropterin diphosphate + 4-Aminobenzoate <=> Diphosphate + Dihydropteroate (R03067, EC 2.5.1.15). Catalysed by dihydropteroate synthase: folP.
11) Dihydropteroate => Dihydrofolate. ATP + Dihydropteroate + L-Glutamate <=> ADP + Orthophosphate + Dihydrofolate (R02237, EC 6.3.2.12, 6.3.2.17). Catalysed by dihydrofolate synthase / folylpolyglutamate synthase: folC (SM2011_c02763).
12) Dihydrofolate <=> Tetrahydrofolate. Tetrahydrofolate + NAD+ <=> Dihydrofolate + NADH + H+ (R00936, EC 1.5.1.3). Catalysed by dihydrofolate reductase: folA (SM2011_c01442). Alternatively: Tetrahydrofolate + NADP+ <=> Dihydrofolate + NADPH + H+ (R00939, EC 1.5.1.3). Catalysed by dihydrofolate reductase: folA.

## Pyrimidine ribonucleotide biosynthesis, UMP => UDP/UTP,CDP/CTP (module M00052, complete in this genome)
1) UMP <=> UDP. ATP + UMP <=> ADP + UDP (R00158, EC 2.7.4.22). Catalysed by uridylate kinase: pyrH (SM2011_c02099).
2) UDP <=> UTP. ATP + UDP <=> ADP + UTP (R00156, EC 2.7.4.6). Catalysed by nucleoside-diphosphate kinase: ndk (SM2011_c00595).
3) UTP => CTP. ATP + UTP + Ammonia <=> ADP + Orthophosphate + CTP (R00571, EC 6.3.4.2). Catalysed by CTP synthase: pyrG (SM2011_c01025). Alternatively: ATP + UTP + L-Glutamine + H2O <=> ADP + Orthophosphate + CTP + L-Glutamate (R00573, EC 6.3.4.2). Catalysed by CTP synthase: pyrG.
4) CTP <=> CDP. ATP + CDP <=> ADP + CTP (R00570, EC 2.7.4.6). Catalysed by nucleoside-diphosphate kinase: ndk.

## NAD biosynthesis, aspartate => quinolinate => NAD (module M00115, complete in this genome)
1) L-Aspartate => Iminoaspartate. L-Aspartate + Oxygen <=> Iminoaspartate + Hydrogen peroxide (R00481, EC 1.4.3.16). Catalysed by L-aspartate oxidase: nadB (SM2011_c02599).
2) Iminoaspartate => Quinolinate. Quinolinate + 2 H2O + Orthophosphate <=> Iminoaspartate + Glycerone phosphate (R04292, EC 2.5.1.72). Catalysed by quinolinate synthase: nadA (SM2011_c02601).
3) Quinolinate => Nicotinate D-ribonucleotide. Nicotinate D-ribonucleotide + Diphosphate + CO2 <=> Quinolinate + 5-Phospho-alpha-D-ribose 1-diphosphate (R03348, EC 2.4.2.19). Catalysed by nicotinate-nucleotide pyrophosphorylase (carboxylating): nadC (SM2011_c02598).
4) Nicotinate D-ribonucleotide => Deamino-NAD+. ATP + Nicotinate D-ribonucleotide <=> Diphosphate + Deamino-NAD+ (R03005, EC 2.7.7.18). Catalysed by nicotinate-nucleotide adenylyltransferase: nadD (SM2011_c03778).
5) Deamino-NAD+ => NAD+. ATP + Deamino-NAD+ + Ammonia <=> AMP + Diphosphate + NAD+ (R00189, EC 6.3.1.5). Catalysed by NAD+ synthase: nadE1 (SM2011_b20649), nadE2 (SM2011_c00161).

## Coenzyme A biosynthesis, pantothenate => CoA (module M00120, complete in this genome)
1) Pantothenate => D-4'-Phosphopantothenate. ATP + Pantothenate <=> ADP + D-4'-Phosphopantothenate (R03018, EC 2.7.1.33). Catalysed by type I pantothenate kinase: coaA (SM2011_c02567).
2) D-4'-Phosphopantothenate => (R)-4'-Phosphopantothenoyl-L-cysteine. CTP + D-4'-Phosphopantothenate + L-Cysteine <=> CMP + Diphosphate + (R)-4'-Phosphopantothenoyl-L-cysteine (R04231, EC 6.3.2.5). Catalysed by phosphopantothenoylcysteine decarboxylase / phosphopantothenate---cysteine ligase: coaBC (SM2011_c01161).
3) (R)-4'-Phosphopantothenoyl-L-cysteine => Pantetheine 4'-phosphate. (R)-4'-Phosphopantothenoyl-L-cysteine <=> Pantetheine 4'-phosphate + CO2 (R03269, EC 4.1.1.36). Catalysed by phosphopantothenoylcysteine decarboxylase / phosphopantothenate---cysteine ligase: coaBC.
4) Pantetheine 4'-phosphate => Dephospho-CoA. ATP + Pantetheine 4'-phosphate <=> Diphosphate + Dephospho-CoA (R03035, EC 2.7.7.3). Catalysed by pantetheine-phosphate adenylyltransferase: coaD (SM2011_c01209).
5) Dephospho-CoA => CoA. ATP + Dephospho-CoA <=> ADP + CoA (R00130, EC 2.7.1.24). Catalysed by dephospho-CoA kinase: coaE (SM2011_c02790).

## Molybdenum cofactor biosynthesis, GTP => molybdenum cofactor (module M00880, complete in this genome)
1) GTP => (8S)-3',8-Cyclo-7,8-dihydroguanosine 5'-triphosphate. GTP + S-Adenosyl-L-methionine + Reduced acceptor <=> (8S)-3',8-Cyclo-7,8-dihydroguanosine 5'-triphosphate + 5'-Deoxyadenosine + L-Methionine + Acceptor (R09394, EC 4.1.99.22). Catalysed by GTP 3',8-cyclase: moaA (SM2011_c00144).
2) (8S)-3',8-Cyclo-7,8-dihydroguanosine 5'-triphosphate => Precursor Z. (8S)-3',8-Cyclo-7,8-dihydroguanosine 5'-triphosphate + H2O <=> Precursor Z + Diphosphate (R11372, EC 4.6.1.17). Catalysed by cyclic pyranopterin monophosphate synthase: moaC (SM2011_c00237).
3) Precursor Z => Molybdopterin. Precursor Z + 2 Thiocarboxy-[sulfur-carrier protein] <=> Molybdopterin + 2 Sulfur-carrier protein (R09395, EC 2.8.1.12). Catalysed by molybdopterin synthase catalytic subunit: moaE (SM2011_c00599).
4) Molybdopterin => Adenylated molybdopterin. ATP + Molybdopterin <=> Diphosphate + Adenylated molybdopterin (R09726, EC 2.7.7.75). Catalysed by molybdopterin adenylyltransferase: moaB (SM2011_c00863).
5) Adenylated molybdopterin => Molybdoenzyme molybdenum cofactor. Adenylated molybdopterin + Molybdate <=> Molybdoenzyme molybdenum cofactor + AMP + H2O (R09735, EC 2.10.1.1). Catalysed by molybdopterin molybdotransferase: moeA (SM2011_c00238).

## Adenine ribonucleotide biosynthesis, IMP => ADP,ATP (module M00049, complete in this genome)
1) IMP => N6-(1,2-Dicarboxyethyl)-AMP. GTP + IMP + L-Aspartate <=> GDP + Orthophosphate + N6-(1,2-Dicarboxyethyl)-AMP (R01135, EC 6.3.4.4). Catalysed by adenylosuccinate synthase: purA (SM2011_c00643).
2) N6-(1,2-Dicarboxyethyl)-AMP => AMP. N6-(1,2-Dicarboxyethyl)-AMP <=> Fumarate + AMP (R01083, EC 4.3.2.2). Catalysed by adenylosuccinate lyase: purB (SM2011_c00508).
3) AMP => ADP. ATP + AMP <=> 2 ADP (R00127, EC 2.7.4.3). Catalysed by adenylate kinase: adk (SM2011_c01288).
4) ADP => ATP. ATP + NDP <=> ADP + Nucleoside triphosphate (R00331, EC 2.7.4.6). Catalysed by nucleoside-diphosphate kinase: ndk.

## C1-unit interconversion, prokaryotes (module M00140, complete in this genome)
1) Tetrahydrofolate => 5,10-Methylenetetrahydrofolate. 5,10-Methylenetetrahydrofolate + Glycine + H2O <=> Tetrahydrofolate + L-Serine (R00945, EC 2.1.2.1). Catalysed by glycine hydroxymethyltransferase: glyA2 (SM2011_a2135), glyA1 (SM2011_c01770).
2) 5,10-Methylenetetrahydrofolate <=> 5,10-Methenyltetrahydrofolate. 5,10-Methylenetetrahydrofolate + NADP+ <=> 5,10-Methenyltetrahydrofolate + NADPH (R01220, EC 1.5.1.5). Catalysed by methylenetetrahydrofolate dehydrogenase (NADP+) / methenyltetrahydrofolate cyclohydrolase: folD1 (SM2011_c02604), folD2 (SM2011_c03059).
3) 5,10-Methenyltetrahydrofolate <=> 10-Formyltetrahydrofolate. 5,10-Methenyltetrahydrofolate + H2O <=> 10-Formyltetrahydrofolate + H+ (R01655, EC 3.5.4.9). Catalysed by methylenetetrahydrofolate dehydrogenase (NADP+) / methenyltetrahydrofolate cyclohydrolase: folD1, folD2.
4) 10-Formyltetrahydrofolate => Tetrahydrofolate. Tetrahydrofolate + Formate + ATP <=> ADP + Orthophosphate + 10-Formyltetrahydrofolate (R00943, EC 6.3.4.3). Catalysed by formate--tetrahydrofolate ligase: fhs (SM2011_c02728).

## Lipoic acid biosynthesis, plants and bacteria, octanoyl-ACP => dihydrolipoyl-E2/H (module M00881, complete in this genome)
1) Octanoyl-[acp] => [Lipoyl-carrier protein E2]-N6-octanoyl-L-lysine. Octanoyl-[acp] + Lipoyl-carrier protein E2 <=> [Lipoyl-carrier protein E2]-N6-octanoyl-L-lysine + Acyl-carrier protein (R12427, EC 2.3.1.181). Catalysed by lipoyl(octanoyl) transferase: lipB (SM2011_c01268).
2) [Lipoyl-carrier protein E2]-N6-octanoyl-L-lysine => Enzyme N6-(dihydrolipoyl)lysine. [Lipoyl-carrier protein E2]-N6-octanoyl-L-lysine + [Fe-S] cluster scaffold protein carrying a [4Fe-4S]2+ cluster + 2 S-Adenosyl-L-methionine + 2 Reduced [2Fe-2S] ferredoxin + 8 H+ <=> Enzyme N6-(dihydrolipoyl)lysine + [Fe-S] cluster scaffold protein + 2 Hydrogen sulfide + 4 Fe2+ + 2 L-Methionine + 2 5'-Deoxyadenosine + 2 Oxidized [2Fe-2S] ferredoxin (R12423, EC 2.8.1.8). Catalysed by lipoyl synthase: lipA (SM2011_c01037).
3) From the substrate of step 1: Octanoyl-[acp] => [Glycine cleavage system H]-N6-octanoyl-L-lysine. Octanoyl-[acp] + Glycine cleavage system H <=> [Glycine cleavage system H]-N6-octanoyl-L-lysine + Acyl-carrier protein (R12428, EC 2.3.1.181). Catalysed by lipoyl(octanoyl) transferase: lipB.
4) [Glycine cleavage system H]-N6-octanoyl-L-lysine => Dihydrolipoylprotein. [Glycine cleavage system H]-N6-octanoyl-L-lysine + [Fe-S] cluster scaffold protein carrying a [4Fe-4S]2+ cluster + 2 S-Adenosyl-L-methionine + 2 Reduced [2Fe-2S] ferredoxin + 8 H+ <=> Dihydrolipoylprotein + [Fe-S] cluster scaffold protein + 2 Hydrogen sulfide + 4 Fe2+ + 2 L-Methionine + 2 5'-Deoxyadenosine + 2 Oxidized [2Fe-2S] ferredoxin (R12424, EC 2.8.1.8). Catalysed by lipoyl synthase: lipA.

## Glutathione biosynthesis, glutamate => glutathione (module M00118, complete in this genome)
1) L-Glutamate => gamma-L-Glutamyl-L-cysteine. ATP + L-Glutamate + L-Cysteine <=> ADP + Orthophosphate + gamma-L-Glutamyl-L-cysteine (R00894, EC 6.3.2.2). Catalysed by glutamate---cysteine ligase: gsh1 (SM2011_c00825).
2) gamma-L-Glutamyl-L-cysteine => Glutathione. ATP + gamma-L-Glutamyl-L-cysteine + Glycine <=> ADP + Orthophosphate + Glutathione (R00497, EC 6.3.2.3). Catalysed by glutathione synthase: gshB2 (SM2011_b21586), gshB1 (SM2011_c00419).

## Cobalamin biosynthesis, anaerobic, uroporphyrinogen III => sirohydrochlorin => cobyrinate a,c-diamide (module M00924, partly present)
1) Uroporphyrinogen III => Precorrin 2. Reaction R03194 (SM2011_b20987, cysG, cobA), as in step 1 of module M00925.
2) Precorrin 2 => Sirohydrochlorin. Precorrin 2 + NAD+ <=> Sirohydrochlorin + NADH + H+ (R03947, EC 1.3.1.76). Catalysed by uroporphyrin-III C-methyltransferase / precorrin-2 dehydrogenase / sirohydrochlorin ferrochelatase: SM2011_b20987, cysG.
3) Sirohydrochlorin => Cobalt-sirohydrochlorin. Reaction R05807. No gene is listed for this step.
4) Cobalt-sirohydrochlorin => Cobalt-factor III. Cobalt-sirohydrochlorin + S-Adenosyl-L-methionine <=> Cobalt-factor III + S-Adenosyl-L-homocysteine (R05808, EC 2.1.1.151). Catalysed by precorrin-2/cobalt-factor-2 C20-methyltransferase: cobI.
5) Cobalt-factor III => Cobalt-precorrin 4. S-Adenosyl-L-methionine + Cobalt-factor III + Reduced acceptor <=> S-Adenosyl-L-homocysteine + Cobalt-precorrin 4 + Acceptor (R11580, EC 2.1.1.272). Catalysed by precorrin-3B C17-methyltransferase / cobalt-factor III methyltransferase: cobJ.
6) Cobalt-precorrin 4 => Cobalt-precorrin 5A. Cobalt-precorrin 4 + S-Adenosyl-L-methionine <=> Cobalt-precorrin 5A + S-Adenosyl-L-homocysteine (R05810, EC 2.1.1.271). Catalysed by precorrin-4/cobalt-precorrin-4 C11-methyltransferase: cobM.
7) Cobalt-precorrin 5A => Cobalt-precorrin 5B. Cobalt-precorrin 5A + H2O <=> Cobalt-precorrin 5B + Acetaldehyde (R07772, EC 3.7.1.12). Catalysed by cobalt-precorrin 5A hydrolase: cobE (SM2011_c04285).
8) Cobalt-precorrin 5B => Cobalt-precorrin 6. Reaction R07773. No gene is listed for this step.
9) Cobalt-precorrin 6 => Cobalt-dihydro-precorrin 6. Cobalt-precorrin 6 + NADH + H+ <=> Cobalt-dihydro-precorrin 6 + NAD+ (R05812, EC 1.3.1.106). Catalysed by precorrin-6A/cobalt-precorrin-6A reductase: cobK.
10) Cobalt-dihydro-precorrin 6 => Cobalt-precorrin 7. Cobalt-dihydro-precorrin 6 + S-Adenosyl-L-methionine <=> Cobalt-precorrin 7 + S-Adenosyl-L-homocysteine + CO2 (R07774, EC 2.1.1.196). Catalysed by precorrin-6B C5,15-methyltransferase / cobalt-precorrin-6B C5,C15-methyltransferase: cobL.
11) Cobalt-precorrin 7 => Cobalt-precorrin 8. Cobalt-precorrin 7 + S-Adenosyl-L-methionine <=> Cobalt-precorrin 8 + S-Adenosyl-L-homocysteine (R07775, EC 2.1.1.289). Catalysed by precorrin-6B C5,15-methyltransferase / cobalt-precorrin-6B C5,C15-methyltransferase: cobL.
12) Cobalt-precorrin 8 <=> Cobyrinate (R05814, EC 5.4.99.60). Catalysed by precorrin-8X/cobalt-precorrin-8 methylmutase: cobH.
13) Cobyrinate => Cob(II)yrinate a,c diamide. Cobyrinate + 2 L-Glutamine + 2 ATP + 2 H2O <=> Cob(II)yrinate a,c diamide + 2 L-Glutamate + 2 ADP + 2 Orthophosphate (R05815, EC 6.3.5.11). Catalysed by cobyrinic acid a,c-diamide synthase: cobB.

## Heme biosynthesis, plants and bacteria, glutamate => heme (module M00121, partly present)
1) L-Glutamate => L-Glutamyl-tRNA(Glu). tRNA(Glu) + L-Glutamate + ATP <=> L-Glutamyl-tRNA(Glu) + Diphosphate + AMP (R05578, EC 6.1.1.17). Catalysed by glutamyl-tRNA synthetase: gltX (SM2011_c03172).
2) L-Glutamyl-tRNA(Glu) => (S)-4-Amino-5-oxopentanoate. Reaction R04109. No gene is listed for this step.
3) (S)-4-Amino-5-oxopentanoate => 5-Aminolevulinate. 5-Aminolevulinate <=> (S)-4-Amino-5-oxopentanoate (R02272, EC 5.4.3.8). Catalysed by glutamate-1-semialdehyde 2,1-aminomutase: SM2011_a0956.
4) 5-Aminolevulinate => Porphobilinogen. 2 5-Aminolevulinate <=> Porphobilinogen + 2 H2O (R00036, EC 4.2.1.24). Catalysed by porphobilinogen synthase: hemB (SM2011_c01766).
5) Porphobilinogen => Hydroxymethylbilane. 4 Porphobilinogen + H2O <=> Hydroxymethylbilane + 4 Ammonia (R00084, EC 2.5.1.61). Catalysed by hydroxymethylbilane synthase: hemC (SM2011_c03231).
6) Hydroxymethylbilane => Uroporphyrinogen III. Hydroxymethylbilane <=> Uroporphyrinogen III + H2O (R03165, EC 4.2.1.75). Catalysed by uroporphyrinogen-III synthase: hemD (SM2011_c03232).
7) Uroporphyrinogen III => Coproporphyrinogen III. Uroporphyrinogen III <=> Coproporphyrinogen III + 4 CO2 (R03197, EC 4.1.1.37). Catalysed by uroporphyrinogen decarboxylase: hemE (SM2011_c02794).
8) Coproporphyrinogen III => Protoporphyrinogen IX. Coproporphyrinogen III + Oxygen <=> Protoporphyrinogen IX + 2 CO2 + 2 H2O (R03220, EC 1.3.3.3). Catalysed by coproporphyrinogen III oxidase: hemF (SM2011_c00180). Alternatively: Coproporphyrinogen III + 2 S-Adenosyl-L-methionine <=> Protoporphyrinogen IX + 2 CO2 + 2 L-Methionine + 2 5'-Deoxyadenosine (R06895, EC 1.3.98.3). Catalysed by oxygen-independent coproporphyrinogen III oxidase: hemN (SM2011_a1266).
9) Protoporphyrinogen IX => Protoporphyrin. Protoporphyrinogen IX + 3 Acceptor <=> Protoporphyrin + 3 Reduced acceptor (R12605, EC 1.3.99.-). Catalysed by protoporphyrinogen IX oxidase: SM2011_c02795.
10) Protoporphyrin => Heme. Protoporphyrin + Fe2+ <=> Heme + 2 H+ (R00310, EC 4.98.1.1). Catalysed by protoporphyrin/coproporphyrin ferrochelatase: hemH (SM2011_c04019).

## Cobalamin biosynthesis, cobyrinate a,c-diamide => cobalamin (module M00122, partly present)
1) Cob(II)yrinate a,c diamide => Adenosyl cobyrinate a,c diamide. 2 ATP + 2 Cob(II)yrinate a,c diamide + [Reduced NADPH---hemoprotein reductase] <=> 2 Triphosphate + 2 Adenosyl cobyrinate a,c diamide + [Oxidized NADPH---hemoprotein reductase] (R12184, EC 2.5.1.17). Catalysed by cob(I)alamin adenosyltransferase: SM2011_c00731; cob(I)alamin adenosyltransferase: cobO (SM2011_c04302).
2) Adenosyl cobyrinate a,c diamide => Adenosyl cobyrinate hexaamide. Adenosyl cobyrinate a,c diamide + 4 L-Glutamine + 4 ATP + 4 H2O <=> Adenosyl cobyrinate hexaamide + 4 L-Glutamate + 4 Orthophosphate + 4 ADP (R05225, EC 6.3.5.10). Catalysed by adenosylcobyric acid synthase: cobQ (SM2011_c04309).
3) Adenosyl cobyrinate hexaamide => Adenosyl cobinamide. ATP + Adenosyl cobyrinate hexaamide + (R)-1-Aminopropan-2-ol <=> ADP + Orthophosphate + Adenosyl cobinamide (R07302, EC 6.3.1.10). Catalysed by cobalamin biosynthesis protein CobC: cobC (SM2011_c04281); adenosylcobinamide-phosphate synthase: cobD (SM2011_c04279).
4) Adenosyl cobinamide => Adenosyl cobinamide phosphate. Adenosyl cobinamide + ATP <=> Adenosyl cobinamide phosphate + ADP (R05221, EC 2.7.1.156). Catalysed by adenosylcobinamide kinase / adenosylcobinamide-phosphate guanylyltransferase: cobP (SM2011_c04305). Alternatively: Adenosyl cobinamide + GTP <=> Adenosyl cobinamide phosphate + GDP (R06558, EC 2.7.1.156). Catalysed by adenosylcobinamide kinase / adenosylcobinamide-phosphate guanylyltransferase: cobP.
  Alternative to steps 3-4: Adenosyl cobyrinate hexaamide => Adenosyl cobinamide phosphate. Adenosyl cobyrinate hexaamide + D-1-Aminopropan-2-ol O-phosphate + ATP <=> Adenosyl cobinamide phosphate + ADP + Orthophosphate (R06529, EC 6.3.1.10). Catalysed by cobalamin biosynthesis protein CobC: cobC; adenosylcobinamide-phosphate synthase: cobD.
5) Adenosyl cobinamide phosphate => Adenosine-GDP-cobinamide. Adenosyl cobinamide phosphate + GTP <=> Adenosine-GDP-cobinamide + Diphosphate (R05222, EC 2.7.7.62). Catalysed by adenosylcobinamide kinase / adenosylcobinamide-phosphate guanylyltransferase: cobP.
6) New starting compound: Dimethylbenzimidazole => N1-(5-Phospho-alpha-D-ribosyl)-5,6-dimethylbenzimidazole. Nicotinate D-ribonucleotide + Dimethylbenzimidazole <=> Nicotinate + N1-(5-Phospho-alpha-D-ribosyl)-5,6-dimethylbenzimidazole + H+ (R04148, EC 2.4.2.21). Catalysed by nicotinate-nucleotide--dimethylbenzimidazole phosphoribosyltransferase: cobU (SM2011_c04214).
7) N1-(5-Phospho-alpha-D-ribosyl)-5,6-dimethylbenzimidazole => alpha-Ribazole. Reaction R04594. No gene is listed for this step.
8) Adenosine-GDP-cobinamide + alpha-Ribazole => Cobamide coenzyme. Cobamide coenzyme + GMP <=> Adenosine-GDP-cobinamide + alpha-Ribazole (R05223, EC 2.7.8.26). Catalysed by adenosylcobinamide-GDP ribazoletransferase: cobS (SM2011_c04215).

## Riboflavin biosynthesis, plants and bacteria, GTP => riboflavin/FMN/FAD (module M00125, partly present)
1) GTP => 2,5-Diamino-6-(5-phospho-D-ribosylamino)pyrimidin-4(3H)-one. GTP + 4 H2O <=> Formate + 2,5-Diamino-6-(5-phospho-D-ribosylamino)pyrimidin-4(3H)-one + 2 Orthophosphate (R00425, EC 3.5.4.25). Catalysed by 3,4-dihydroxy 2-butanone 4-phosphate synthase / GTP cyclohydrolase II: ribB (SM2011_c00008).
2) 2,5-Diamino-6-(5-phospho-D-ribosylamino)pyrimidin-4(3H)-one => 5-Amino-6-(5'-phosphoribosylamino)uracil. 2,5-Diamino-6-(5-phospho-D-ribosylamino)pyrimidin-4(3H)-one + H2O <=> 5-Amino-6-(5'-phosphoribosylamino)uracil + Ammonia (R03459, EC 3.5.4.26). Catalysed by diaminohydroxyphosphoribosylaminopyrimidine deaminase / 5-amino-6-(5-phosphoribosylamino)uracil reductase: ribD (SM2011_c01772).
3) 5-Amino-6-(5'-phosphoribosylamino)uracil => 5-Amino-6-(5'-phospho-D-ribitylamino)uracil. 5-Amino-6-(5'-phospho-D-ribitylamino)uracil + NADP+ <=> 5-Amino-6-(5'-phosphoribosylamino)uracil + NADPH + H+ (R03458, EC 1.1.1.193). Catalysed by diaminohydroxyphosphoribosylaminopyrimidine deaminase / 5-amino-6-(5-phosphoribosylamino)uracil reductase: ribD.
4) 5-Amino-6-(5'-phospho-D-ribitylamino)uracil => 5-Amino-6-(1-D-ribitylamino)uracil. Reaction R07280. No gene is listed for this step.
5) New starting compound: D-Ribulose 5-phosphate => L-3,4-Dihydroxybutan-2-one 4-phosphate. D-Ribulose 5-phosphate <=> L-3,4-Dihydroxybutan-2-one 4-phosphate + Formate (R07281, EC 4.1.99.12). Catalysed by 3,4-dihydroxy 2-butanone 4-phosphate synthase / GTP cyclohydrolase II: ribB.
